bin33.mdl (vicru93/Community-scale-metabolic-modelling-in-AD): Purine metabolism
Organism: an organism or community that the file does not name
52 reactions and 68 genes.
The model file names no subsystems; reactions are grouped by the subsystem or pathway that their identifiers have in BiGG, VMH, KEGG or MetaCyc, so a group may be only a fragment of its pathway.

reaction | equation | compartment | EC | gene rule | PMID
IMP:diphosphate phospho-D-ribosyltransferase | PRPP + HYXN -> PPi + H+ + IMP | cytosol | 2.4.2.8 | bin33.fa_assembly.RAST.CDS.806 and bin33.fa_assembly.RAST.CDS.1454 and bin33.fa_assembly.RAST.CDS.806_mRNA and bin33.fa_assembly.RAST.CDS.1454_mRNA | -
IMP:L-aspartate ligase (GDP-forming) | GTP + L-Aspartate + IMP -> Phosphate + GDP + 2 H+ + Adenylosuccinate | cytosol | 6.3.4.4 | bin33.fa_assembly.RAST.CDS.1935 and bin33.fa_assembly.RAST.CDS.1935_mRNA | -
N6-(1,2-dicarboxyethyl)AMP AMP-lyase (fumarate-forming) | Adenylosuccinate <-> AMP + Fumarate | cytosol | 4.3.2.2 | bin33.fa_assembly.RAST.CDS.832 or bin33.fa_assembly.RAST.CDS.832 | -
1-(5'-Phosphoribosyl)-5-amino-4-(N-succinocarboxamide)-imidazole AMP-lyase | SAICAR <-> H+ + Fumarate + AICAR | cytosol | 4.3.2.2 | bin33.fa_assembly.RAST.CDS.832 | -
10-Formyltetrahydrofolate:5'-phosphoribosyl-5-amino-4-imidazolecarboxamide formyltransferase | 10-Formyltetrahydrofolate + AICAR <-> Tetrahydrofolate + FAICAR | cytosol | 2.1.2.3 | bin33.fa_assembly.RAST.CDS.814 | -
10-Formyltetrahydrofolate:5'-phosphoribosylglycinamide formyltransferase | 10-Formyltetrahydrofolate + GAR <-> H+ + Tetrahydrofolate + N-Formyl-GAR | cytosol | 2.1.2.2 | bin33.fa_assembly.RAST.CDS.813_mRNA and bin33.fa_assembly.RAST.CDS.813 | -
5'-Phosphoribosylformylglycinamide:L-glutamine amido-ligase (ADP-forming) | H2O + ATP + L-Glutamine + N-Formyl-GAR -> ADP + Phosphate + L-Glutamate + H+ + 5'-Phosphoribosylformylglycinamidine | cytosol | 6.3.5.3 | bin33.fa_assembly.RAST.CDS.834 and bin33.fa_assembly.RAST.CDS.834_mRNA and bin33.fa_assembly.RAST.CDS.836 and bin33.fa_assembly.RAST.CDS.835 and bin33.fa_assembly.RAST.CDS.836_mRNA and bin33.fa_assembly.RAST.CDS.835_mRNA | -
2-(Formamido)-N1-(5-phosphoribosyl)acetamidine cyclo-ligase (ADP-forming) | ATP + 5'-Phosphoribosylformylglycinamidine -> ADP + Phosphate + H+ + AIR | cytosol | 6.3.3.1 | bin33.fa_assembly.RAST.CDS.812_mRNA and bin33.fa_assembly.RAST.CDS.812 | -
IMP 1,2-hydrolase (decyclizing) | H2O + IMP <-> FAICAR | cytosol | 2.1.2.3, 3.5.4.10 | bin33.fa_assembly.RAST.CDS.814 | -
Inosine 5'-monophosphate phosphohydrolase | H2O + IMP -> Phosphate + Inosine | cytosol | 3.1.3.99, 3.1.3.5 | (bin33.fa_assembly.RAST.CDS.2307 and bin33.fa_assembly.RAST.CDS.2307_mRNA) or (bin33.fa_assembly.RAST.CDS.2096 and bin33.fa_assembly.RAST.CDS.2096_mRNA) or (bin33.fa_assembly.RAST.CDS.1024 and bin33.fa_assembly.RAST.CDS.1024_mRNA) | -
IMP:NAD+ oxidoreductase | H2O + NAD + IMP <-> NADH + H+ + XMP | cytosol | 1.1.1.205 | bin33.fa_assembly.RAST.CDS.16 | -
Xanthosine-5'-phosphate:L-glutamine amido-ligase (AMP-forming) | H2O + ATP + L-Glutamine + XMP -> PPi + AMP + L-Glutamate + 3 H+ + GMP | cytosol | 6.3.5.2 | (bin33.fa_assembly.RAST.CDS.807 and bin33.fa_assembly.RAST.CDS.831) or (bin33.fa_assembly.RAST.CDS.807 and bin33.fa_assembly.RAST.CDS.831) | -
Guanosine 5'-monophosphate phosphohydrolase | H2O + GMP -> Phosphate + Guanosine | cytosol | 3.1.3.5 | (bin33.fa_assembly.RAST.CDS.2307 and bin33.fa_assembly.RAST.CDS.2307_mRNA) or (bin33.fa_assembly.RAST.CDS.2096 and bin33.fa_assembly.RAST.CDS.2096_mRNA) or (bin33.fa_assembly.RAST.CDS.1024 and bin33.fa_assembly.RAST.CDS.1024_mRNA) | -
ATP:GMP phosphotransferase | ATP + H+ + GMP <-> ADP + GDP | cytosol | 2.7.4.8 | bin33.fa_assembly.RAST.CDS.1371_mRNA and bin33.fa_assembly.RAST.CDS.1371 | -
Xanthosine 5'-phosphate phosphohydrolase | H2O + XMP -> Phosphate + Xanthosine | cytosol | 3.1.3.5 | (bin33.fa_assembly.RAST.CDS.2307 and bin33.fa_assembly.RAST.CDS.2307_mRNA) or (bin33.fa_assembly.RAST.CDS.2096 and bin33.fa_assembly.RAST.CDS.2096_mRNA) or (bin33.fa_assembly.RAST.CDS.1024 and bin33.fa_assembly.RAST.CDS.1024_mRNA) | -
hypoxanthine:NAD+ oxidoreductase | H2O + NAD + HYXN <-> NADH + H+ + XAN | cytosol | 1.17.1.4 | bin33.fa_assembly.RAST.CDS.1477_mRNA and bin33.fa_assembly.RAST.CDS.1475_mRNA and bin33.fa_assembly.RAST.CDS.1476_mRNA and bin33.fa_assembly.RAST.CDS.1475 and bin33.fa_assembly.RAST.CDS.1476 and bin33.fa_assembly.RAST.CDS.1477 | -
xanthine:NAD+ oxidoreductase | H2O + NAD + XAN -> NADH + H+ + Urate | cytosol | 1.1.1.204, 1.17.1.4 | bin33.fa_assembly.RAST.CDS.1477_mRNA and bin33.fa_assembly.RAST.CDS.1475_mRNA and bin33.fa_assembly.RAST.CDS.1476_mRNA and bin33.fa_assembly.RAST.CDS.1475 and bin33.fa_assembly.RAST.CDS.1476 and bin33.fa_assembly.RAST.CDS.1477 | -
XTP pyrophosphohydrolase | H2O + XTP -> PPi + 2 H+ + XMP | cytosol | 3.6.1.-, 3.6.1.19, 3.6.1.66 | bin33.fa_assembly.RAST.CDS.234 | -
guanosine-3',5'-bis(diphosphate) 3'-diphosphohydrolase | H2O + Guanosine 3',5'-bis(diphosphate) -> PPi + GDP | cytosol | 3.1.7.2 | bin33.fa_assembly.RAST.CDS.93 | -
ATP:AMP phosphotransferase | ATP + AMP + H+ <-> 2 ADP | cytosol | 2.7.4.3 | bin33.fa_assembly.RAST.CDS.625_mRNA and bin33.fa_assembly.RAST.CDS.625 | -
2'-Deoxyguanosine 5'-triphosphate:oxydized-thioredoxin 2'-oxidoreductase | GTP + trdrd -> H2O + dGTP + trdox | cytosol | 1.17.4.2 | bin33.fa_assembly.RAST.CDS.648_mRNA and bin33.fa_assembly.RAST.CDS.648 | -
dGTP:pyruvate 2-O-phosphotransferase | Pyruvate + dGTP <-> Phosphoenolpyruvate + H+ + dGDP | cytosol | 2.7.1.40 | bin33.fa_assembly.RAST.CDS.694 and bin33.fa_assembly.RAST.CDS.694_mRNA | -
dATP:pyruvate 2-O-phosphotransferase | Pyruvate + dATP <-> Phosphoenolpyruvate + H+ + dADP | cytosol | 2.7.1.40 | bin33.fa_assembly.RAST.CDS.694 and bin33.fa_assembly.RAST.CDS.694_mRNA | -
ATP:dAMP phosphotransferase | ATP + H+ + dAMP <-> ADP + dADP | cytosol | 2.7.4.11, 2.7.4.3 | bin33.fa_assembly.RAST.CDS.625_mRNA and bin33.fa_assembly.RAST.CDS.625 | -
ATP:dADP phosphotransferase | ATP + dADP <-> ADP + dATP | cytosol | 2.7.4.6 | bin33.fa_assembly.RAST.CDS.2274_mRNA and bin33.fa_assembly.RAST.CDS.2274 | -
ATP:(d)GMP phosphotransferase | ATP + H+ + dGMP <-> ADP + dGDP | cytosol | 2.7.4.12, 2.7.4.8 | bin33.fa_assembly.RAST.CDS.1371_mRNA and bin33.fa_assembly.RAST.CDS.1371 | -
ATP:dGDP phosphotransferase | ATP + dGDP <-> ADP + dGTP | cytosol | 2.7.4.6 | bin33.fa_assembly.RAST.CDS.2274_mRNA and bin33.fa_assembly.RAST.CDS.2274 | -
2'-Deoxyguanosine 5'-triphosphate diphosphohydrolase | H2O + dGTP -> PPi + 2 H+ + dGMP | cytosol | 3.6.1.19, 3.6.1.- | bin33.fa_assembly.RAST.CDS.1016 and bin33.fa_assembly.RAST.CDS.1016_mRNA | -
2'-Deoxyguanosine 5'-monophosphate phosphohydrolase | H2O + dGMP -> Phosphate + Deoxyguanosine | cytosol | 3.1.3.5 | (bin33.fa_assembly.RAST.CDS.2307 and bin33.fa_assembly.RAST.CDS.2307_mRNA) or (bin33.fa_assembly.RAST.CDS.2096 and bin33.fa_assembly.RAST.CDS.2096_mRNA) or (bin33.fa_assembly.RAST.CDS.1024 and bin33.fa_assembly.RAST.CDS.1024_mRNA) | -
5-phosphoribosylamine:diphosphate phospho-alpha-D-ribosyltransferase (glutamate-amidating) | H2O + L-Glutamine + PRPP -> PPi + L-Glutamate + H+ + 5-Phosphoribosylamine | cytosol | 2.4.2.14 | bin33.fa_assembly.RAST.CDS.2194 and bin33.fa_assembly.RAST.CDS.837 and bin33.fa_assembly.RAST.CDS.837_mRNA and bin33.fa_assembly.RAST.CDS.2194_mRNA | -
5-Phospho-D-ribosylamine:glycine ligase (ADP-forming) | ATP + Glycine + 5-Phosphoribosylamine -> ADP + Phosphate + H+ + GAR | cytosol | 6.3.4.13 | bin33.fa_assembly.RAST.CDS.815_mRNA and bin33.fa_assembly.RAST.CDS.815 | -
ATP:GDP phosphotransferase | ATP + GDP <-> ADP + GTP | cytosol | 2.7.4.6 | bin33.fa_assembly.RAST.CDS.2274_mRNA and bin33.fa_assembly.RAST.CDS.2274 | -
Adenosine 5'-monophosphate phosphohydrolase | H2O + AMP -> Phosphate + Adenosine | cytosol | 3.1.3.5 | (bin33.fa_assembly.RAST.CDS.2307 and bin33.fa_assembly.RAST.CDS.2307_mRNA) or (bin33.fa_assembly.RAST.CDS.2096 and bin33.fa_assembly.RAST.CDS.2096_mRNA) | -
ATP:adenosine 5'-phosphotransferase | ATP + Adenosine -> ADP + AMP + H+ | cytosol | 2.7.1.74, 2.7.1.20 | - | -
GMP:diphosphate 5-phospho-alpha-D-ribosyltransferase | PRPP + Guanine -> PPi + H+ + GMP | cytosol | 2.4.2.8, 2.4.2.22, 2.4.2.7 | bin33.fa_assembly.RAST.CDS.806 and bin33.fa_assembly.RAST.CDS.1454 and bin33.fa_assembly.RAST.CDS.806_mRNA and bin33.fa_assembly.RAST.CDS.1454_mRNA | -
5-carboxyamino-1-(5-phospho-D-ribosyl)imidazole carboxymutase | 5-phosphoribosyl-5-carboxyaminoimidazole <-> 5'-Phosphoribosyl-4-carboxy-5-aminoimidazole | cytosol | 5.4.99.18 | bin33.fa_assembly.RAST.CDS.811 and bin33.fa_assembly.RAST.CDS.811_mRNA | -
1-(5-Phosphoribosyl)-5-amino-4-carboxyimidazole:L-aspartate ligase (ADP-forming) | ATP + L-Aspartate + 5'-Phosphoribosyl-4-carboxy-5-aminoimidazole -> ADP + Phosphate + H+ + SAICAR | cytosol | 6.3.2.6 | bin33.fa_assembly.RAST.CDS.958_mRNA and bin33.fa_assembly.RAST.CDS.833 and bin33.fa_assembly.RAST.CDS.958 and bin33.fa_assembly.RAST.CDS.833_mRNA | -
ATP:IDP phosphotransferase | ATP + IDP <-> ADP + ITP | cytosol | 2.7.4.6 | bin33.fa_assembly.RAST.CDS.2274_mRNA and bin33.fa_assembly.RAST.CDS.2274 | -
Inosine 5'-triphosphate pyrophosphohydrolase | H2O + ITP -> PPi + 2 H+ + IMP | cytosol | 3.6.1.8, 3.6.1.19, 3.6.1.- | bin33.fa_assembly.RAST.CDS.234 | -
ADPribose ribophosphohydrolase | H2O + ADPribose -> AMP + 2 H+ + ribose-5-phosphate | cytosol | 3.6.1.13, 3.6.1.-, 3.6.1.21, 3.6.1.53 | bin33.fa_assembly.RAST.CDS.383_mRNA and bin33.fa_assembly.RAST.CDS.383 | -
GTP:pyruvate 2-O-phosphotransferase | Pyruvate + GTP -> GDP + Phosphoenolpyruvate + H+ | cytosol | 2.7.1.40 | bin33.fa_assembly.RAST.CDS.694 and bin33.fa_assembly.RAST.CDS.694_mRNA | -
ATP:GTP 3'-diphosphotransferase | ATP + GTP -> AMP + 2 H+ + Guanosine 5'-triphosphate,3'-diphosphate | cytosol | 2.7.6.5 | bin33.fa_assembly.RAST.CDS.93 | -
GTP phosphohydrolase (vesicle-releasing) | H2O + GTP -> Phosphate + GDP + H+ | cytosol | 3.6.1.15, 3.6.5.4, 3.6.5.3, 3.6.5.5, 3.6.5.6, 3.6.5.2, 3.6.1.5, 3.6.5.1 | bin33.fa_assembly.RAST.CDS.2088 and bin33.fa_assembly.RAST.CDS.2088_mRNA and bin33.fa_assembly.RAST.CDS.1384_mRNA and bin33.fa_assembly.RAST.CDS.1384 | -
2'-Deoxyadenosine 5'-monophosphate phosphohydrolase | H2O + dAMP -> Phosphate + Deoxyadenosine | cytosol | 3.1.3.5 | (bin33.fa_assembly.RAST.CDS.2307 and bin33.fa_assembly.RAST.CDS.2307_mRNA) or (bin33.fa_assembly.RAST.CDS.2096 and bin33.fa_assembly.RAST.CDS.2096_mRNA) or (bin33.fa_assembly.RAST.CDS.1024 and bin33.fa_assembly.RAST.CDS.1024_mRNA) | -
GTP diphosphohydrolase (diphosphate-forming) | H2O + GTP -> PPi + 2 H+ + GMP | cytosol | 3.6.1.8, 3.6.1.19 | bin33.fa_assembly.RAST.CDS.1016 and bin33.fa_assembly.RAST.CDS.1016_mRNA | -
2'-Deoxyguanosine 5'-diphosphate:oxidized-thioredoxin 2'-oxidoreductase | GDP + trdrd -> H2O + dGDP + trdox | cytosol | 1.17.4.1 | bin33.fa_assembly.RAST.CDS.217 and bin33.fa_assembly.RAST.CDS.2031 and bin33.fa_assembly.RAST.CDS.2205 | -
ATP diphosphohydrolase (diphosphate-forming) | H2O + ATP -> PPi + AMP + 2 H+ | cytosol | 3.6.1.8 | bin33.fa_assembly.RAST.CDS.1016 and bin33.fa_assembly.RAST.CDS.1016_mRNA | -
ATP:dIDP phosphotransferase | ATP + dIDP <-> ADP + dITP | cytosol | 2.7.4.6 | bin33.fa_assembly.RAST.CDS.2274_mRNA and bin33.fa_assembly.RAST.CDS.2274 | -
2'-Deoxyinosine-5'-triphosphate pyrophosphohydrolase | H2O + dITP -> PPi + 2 H+ + dIMP | cytosol | 3.6.1.19, 3.6.1.- | bin33.fa_assembly.RAST.CDS.234 | -
2'-Deoxyadenosine 5'-triphosphate:oxydized-thioredoxin 2'-oxidoreductase | ATP + trdrd -> H2O + dATP + trdox | cytosol | 1.17.4.2 | bin33.fa_assembly.RAST.CDS.648_mRNA and bin33.fa_assembly.RAST.CDS.648 | -
rxn04457 | 5-Hydroxy-2-oxo-4-ureido-2,5-dihydro-1H-imidazole-5-carboxylate -> CO2 + (R)-Allantoin | cytosol | - | - | -
ATP hydrolysis | ATP + H2O -> ADP + Phosphate + H+ | cytosol | 3.6.3.51, 3.6.3.42, 3.6.4.4, 3.6.3.19, 3.6.3.23, 3.6.4.8, 3.6.3.6, 3.6.4.11, 3.6.3.25, 3.6.3.34, 3.6.3.38, 3.6.3.3, 3.6.4.13, 3.6.4.10, 3.6.3.49, 3.6.4.7, 3.6.3.2, 3.6.3.26, 3.6.4.2, 3.6.4.12, 3.6.3.7, 3.6.3.16, 3.6.3.48, 3.6.3.53, 3.6.3.31, 3.6.3.50, 3.6.3.40, 3.6.3.32, 3.6.3.46, 3.6.4.3, 3.6.3.41, 3.6.3.20, 3.6.3.4, 3.6.3.52, 3.6.1.8, 3.6.3.24, 3.6.3.36, 3.6.3.8, 3.6.3.22, 3.6.3.39, 3.6.4.5, 3.6.3.35, 3.6.3.33, 3.6.3.12, 3.6.4.6, 3.6.3.47, 3.6.3.27, 3.6.1.5, 3.6.3.30, 3.6.4.9, 3.6.3.18, 3.6.3.55, 3.6.3.1, 3.6.1.15, 3.6.4.1, 3.6.3.37, 3.6.3.17, 3.6.3.11, 3.6.1.3, 3.6.3.10, 3.6.3.14, 3.6.3.21, 3.6.3.29, 3.6.3.43, 3.6.3.44, 3.6.3.5, 3.6.3.54, 3.6.3.28, 3.6.3.9, 3.6.3.15 | - | -